agita_genomic (mishakula-group/Dechloromonas_agitata_GSM): Transport (part 6 of 17)
Organism: an organism or community that the file does not name
1893 reactions and 997 genes.
The model file names no subsystems; reactions are grouped by the subsystem or pathway that their identifiers have in BiGG, VMH, KEGG or MetaCyc, so a group may be only a fragment of its pathway.

528. Arsenite-e0 Transfer (agitata_TF_aso3_agitata_e)
   Arsenite0 [agitata_e] + 0.01 agitata_TF_aso3_agitata_e upper bound [fraction_reaction] <=> Arsenite0 [medium] + 0.01 agitata_TF_aso3_agitata_e lower bound [fraction_reaction]

529. CELB-e0 Transfer (agitata_TF_cpd00158_agitata_e0_agitata_e)
   CELB0 [agitata_e] + 0.01 agitata_TF_cpd00158_agitata_e0_agitata_e upper bound [fraction_reaction] <=> CELB [medium] + 0.01 agitata_TF_cpd00158_agitata_e0_agitata_e lower bound [fraction_reaction]

530. Fe2+-e0 Transfer (agitata_TF_fe2_agitata_e)
   Fe2+0 [agitata_e] + 0.01 agitata_TF_fe2_agitata_e upper bound [fraction_reaction] <=> Fe2+0 [medium] + 0.01 agitata_TF_fe2_agitata_e lower bound [fraction_reaction]

531. EX Fe2 e (album_TF_fe2_album_e)
   0.01 album_TF_fe2_album_e upper bound [fraction_reaction] + Fe2-c [album_e] <=> 0.01 album_TF_fe2_album_e lower bound [fraction_reaction] + Fe2+0 [medium]

532. D-Fructose-e0 Transfer (agitata_TF_fru_agitata_e)
   D-Fructose0 [agitata_e] + 0.01 agitata_TF_fru_agitata_e upper bound [fraction_reaction] <=> D-Fructose0 [medium] + 0.01 agitata_TF_fru_agitata_e lower bound [fraction_reaction]

533. LACT-e0 Transfer (agitata_TF_lcts_agitata_e)
   LACT0 [agitata_e] + 0.01 agitata_TF_lcts_agitata_e upper bound [fraction_reaction] <=> LACT0 [medium] + 0.01 agitata_TF_lcts_agitata_e lower bound [fraction_reaction]

534. Amylotriose-e0 Transfer (agitata_TF_malttr_agitata_e)
   Amylotriose0 [agitata_e] + 0.01 agitata_TF_malttr_agitata_e upper bound [fraction_reaction] <=> Amylotriose0 [medium] + 0.01 agitata_TF_malttr_agitata_e lower bound [fraction_reaction]

535. Propionate-e0 Transfer (agitata_TF_ppa_agitata_e)
   Propionate0 [agitata_e] + 0.01 agitata_TF_ppa_agitata_e upper bound [fraction_reaction] <=> Propionate0 [medium] + 0.01 agitata_TF_ppa_agitata_e lower bound [fraction_reaction]

536. L-Rhamnose-e0 Transfer (agitata_TF_rmn_agitata_e)
   L-Rhamnose0 [agitata_e] + 0.01 agitata_TF_rmn_agitata_e upper bound [fraction_reaction] <=> L-Rhamnose0 [medium] + 0.01 agitata_TF_rmn_agitata_e lower bound [fraction_reaction]

537. Xanthosine-e0 Transfer (agitata_TF_xtsn_agitata_e)
   Xanthosine0 [agitata_e] + 0.01 agitata_TF_xtsn_agitata_e upper bound [fraction_reaction] <=> Xanthosine0 [medium] + 0.01 agitata_TF_xtsn_agitata_e lower bound [fraction_reaction]

538. L-Fucose-e0 Transfer (agitata_TF_cpd00751_agitata_e0_agitata_e)
   L-Fucose0 [agitata_e] + 0.01 agitata_TF_cpd00751_agitata_e0_agitata_e upper bound [fraction_reaction] <=> L-Fucose [medium] + 0.01 agitata_TF_cpd00751_agitata_e0_agitata_e lower bound [fraction_reaction]

539. L-Alanine-e0 Transfer (agitata_TF_ala__L_agitata_e)
   L-Alanine0 [agitata_e] + 0.01 agitata_TF_ala__L_agitata_e upper bound [fraction_reaction] <=> L-Alanine0 [medium] + 0.01 agitata_TF_ala__L_agitata_e lower bound [fraction_reaction]

540. Cl--e0 Transfer (agitata_TF_cl_agitata_e)
   Cl-0 [agitata_e] + 0.01 agitata_TF_cl_agitata_e upper bound [fraction_reaction] <=> Cl-0 [medium] + 0.01 agitata_TF_cl_agitata_e lower bound [fraction_reaction]

541. EX Cl e (album_TF_cl_album_e)
   0.01 album_TF_cl_album_e upper bound [fraction_reaction] + Cl [album_e] <=> 0.01 album_TF_cl_album_e lower bound [fraction_reaction] + Cl-0 [medium]

542. Cyanate-e0 Transfer (agitata_TF_cynt_agitata_e)
   Cyanate0 [agitata_e] + 0.01 agitata_TF_cynt_agitata_e upper bound [fraction_reaction] <=> Cyanate0 [medium] + 0.01 agitata_TF_cynt_agitata_e lower bound [fraction_reaction]

543. Deoxyguanosine-e0 Transfer (agitata_TF_dgsn_agitata_e)
   Deoxyguanosine0 [agitata_e] + 0.01 agitata_TF_dgsn_agitata_e upper bound [fraction_reaction] <=> Deoxyguanosine0 [medium] + 0.01 agitata_TF_dgsn_agitata_e lower bound [fraction_reaction]

544. Decanoate-e0 Transfer (agitata_TF_cpd01107_agitata_e0_agitata_e)
   Decanoate0 [agitata_e] + 0.01 agitata_TF_cpd01107_agitata_e0_agitata_e upper bound [fraction_reaction] <=> Decanoate [medium] + 0.01 agitata_TF_cpd01107_agitata_e0_agitata_e lower bound [fraction_reaction]

545. Myristic acid-e0 Transfer (agitata_TF_cpd03847_agitata_e0_agitata_e)
   Myristic acid0 [agitata_e] + 0.01 agitata_TF_cpd03847_agitata_e0_agitata_e upper bound [fraction_reaction] <=> Myristic acid [medium] + 0.01 agitata_TF_cpd03847_agitata_e0_agitata_e lower bound [fraction_reaction]

546. tetradecenoate-e0 Transfer (agitata_TF_cpd15298_agitata_e0_agitata_e)
   tetradecenoate0 [agitata_e] + 0.01 agitata_TF_cpd15298_agitata_e0_agitata_e upper bound [fraction_reaction] <=> tetradecenoate [medium] + 0.01 agitata_TF_cpd15298_agitata_e0_agitata_e lower bound [fraction_reaction]

547. Palmitate-e0 Transfer (agitata_TF_hdca_agitata_e)
   Palmitate0 [agitata_e] + 0.01 agitata_TF_hdca_agitata_e upper bound [fraction_reaction] <=> Palmitate0 [medium] + 0.01 agitata_TF_hdca_agitata_e lower bound [fraction_reaction]

548. hexadecenoate-e0 Transfer (agitata_TF_cpd15237_agitata_e0_agitata_e)
   hexadecenoate0 [agitata_e] + 0.01 agitata_TF_cpd15237_agitata_e0_agitata_e upper bound [fraction_reaction] <=> hexadecenoate [medium] + 0.01 agitata_TF_cpd15237_agitata_e0_agitata_e lower bound [fraction_reaction]

549. ocdca-e0 Transfer (agitata_TF_ocdca_agitata_e)
   ocdca0 [agitata_e] + 0.01 agitata_TF_ocdca_agitata_e upper bound [fraction_reaction] <=> ocdca0 [medium] + 0.01 agitata_TF_ocdca_agitata_e lower bound [fraction_reaction]

550. octadecenoate-e0 Transfer (agitata_TF_cpd15269_agitata_e0_agitata_e)
   octadecenoate0 [agitata_e] + 0.01 agitata_TF_cpd15269_agitata_e0_agitata_e upper bound [fraction_reaction] <=> octadecenoate [medium] + 0.01 agitata_TF_cpd15269_agitata_e0_agitata_e lower bound [fraction_reaction]

551. Hexanoate-e0 Transfer (agitata_TF_hxa_agitata_e)
   Hexanoate0 [agitata_e] + 0.01 agitata_TF_hxa_agitata_e upper bound [fraction_reaction] <=> Hexanoate0 [medium] + 0.01 agitata_TF_hxa_agitata_e lower bound [fraction_reaction]

552. octanoate-e0 Transfer (agitata_TF_octa_agitata_e)
   octanoate0 [agitata_e] + 0.01 agitata_TF_octa_agitata_e upper bound [fraction_reaction] <=> octanoate0 [medium] + 0.01 agitata_TF_octa_agitata_e lower bound [fraction_reaction]

553. Maltotetraose-e0 Transfer (agitata_TF_maltttr_agitata_e)
   Maltotetraose0 [agitata_e] + 0.01 agitata_TF_maltttr_agitata_e upper bound [fraction_reaction] <=> Maltotetraose0 [medium] + 0.01 agitata_TF_maltttr_agitata_e lower bound [fraction_reaction]

554. Mg-e0 Transfer (agitata_TF_mg2_agitata_e)
   Mg0 [agitata_e] + 0.01 agitata_TF_mg2_agitata_e upper bound [fraction_reaction] <=> Mg0 [medium] + 0.01 agitata_TF_mg2_agitata_e lower bound [fraction_reaction]

555. EX Mg e (album_TF_mg2_album_e)
   0.01 album_TF_mg2_album_e upper bound [fraction_reaction] + Mg-c [album_e] <=> 0.01 album_TF_mg2_album_e lower bound [fraction_reaction] + Mg0 [medium]

556. Thiamin-e0 Transfer (agitata_TF_thm_agitata_e)
   Thiamin0 [agitata_e] + 0.01 agitata_TF_thm_agitata_e upper bound [fraction_reaction] <=> Thiamin0 [medium] + 0.01 agitata_TF_thm_agitata_e lower bound [fraction_reaction]

557. 4-Hydroxyphenylacetate-e0 Transfer (agitata_TF_4hoxpac_agitata_e)
   4-Hydroxyphenylacetate0 [agitata_e] + 0.01 agitata_TF_4hoxpac_agitata_e upper bound [fraction_reaction] <=> 4-Hydroxyphenylacetate0 [medium] + 0.01 agitata_TF_4hoxpac_agitata_e lower bound [fraction_reaction]

558. D-Arabinose-e0 Transfer (agitata_TF_arab__D_agitata_e)
   D-Arabinose0 [agitata_e] + 0.01 agitata_TF_arab__D_agitata_e upper bound [fraction_reaction] <=> D-Arabinose0 [medium] + 0.01 agitata_TF_arab__D_agitata_e lower bound [fraction_reaction]

559. CoA-e0 Transfer (agitata_TF_coa_agitata_e)
   CoA0 [agitata_e] + 0.01 agitata_TF_coa_agitata_e upper bound [fraction_reaction] <=> CoA0 [medium] + 0.01 agitata_TF_coa_agitata_e lower bound [fraction_reaction]

560. TRHL-e0 Transfer (agitata_TF_tre_agitata_e)
   TRHL0 [agitata_e] + 0.01 agitata_TF_tre_agitata_e upper bound [fraction_reaction] <=> TRHL0 [medium] + 0.01 agitata_TF_tre_agitata_e lower bound [fraction_reaction]

561. L-Serine-e0 Transfer (agitata_TF_ser__L_agitata_e)
   L-Serine0 [agitata_e] + 0.01 agitata_TF_ser__L_agitata_e upper bound [fraction_reaction] <=> L-Serine0 [medium] + 0.01 agitata_TF_ser__L_agitata_e lower bound [fraction_reaction]

562. Maltodextrin-e0 Transfer (agitata_TF_cpd11976_agitata_e0_agitata_e)
   Maltodextrin0 [agitata_e] + 0.01 agitata_TF_cpd11976_agitata_e0_agitata_e upper bound [fraction_reaction] <=> Maltodextrin [medium] + 0.01 agitata_TF_cpd11976_agitata_e0_agitata_e lower bound [fraction_reaction]

563. Nicotinamide-e0 Transfer (agitata_TF_ncam_agitata_e)
   Nicotinamide0 [agitata_e] + 0.01 agitata_TF_ncam_agitata_e upper bound [fraction_reaction] <=> Nicotinamide0 [medium] + 0.01 agitata_TF_ncam_agitata_e lower bound [fraction_reaction]

564. Benzoate-e0 Transfer (agitata_TF_bz_agitata_e)
   Benzoate0 [agitata_e] + 0.01 agitata_TF_bz_agitata_e upper bound [fraction_reaction] <=> Benzoate0 [medium] + 0.01 agitata_TF_bz_agitata_e lower bound [fraction_reaction]

565. Taurine-e0 Transfer (agitata_TF_taur_agitata_e)
   Taurine0 [agitata_e] + 0.01 agitata_TF_taur_agitata_e upper bound [fraction_reaction] <=> Taurine0 [medium] + 0.01 agitata_TF_taur_agitata_e lower bound [fraction_reaction]

566. EX Taurine e (album_TF_taur_album_e)
   0.01 album_TF_taur_album_e upper bound [fraction_reaction] + Taurine [album_e] <=> 0.01 album_TF_taur_album_e lower bound [fraction_reaction] + Taurine0 [medium]

567. Itaconate-e0 Transfer (agitata_TF_itacon_agitata_e)
   Itaconate0 [agitata_e] + 0.01 agitata_TF_itacon_agitata_e upper bound [fraction_reaction] <=> Itaconate0 [medium] + 0.01 agitata_TF_itacon_agitata_e lower bound [fraction_reaction]

568. Cytochrome c3+-e0 Transfer (agitata_TF_ficytC_agitata_e)
   Cytochrome c3+0 [agitata_e] + 0.01 agitata_TF_ficytC_agitata_e upper bound [fraction_reaction] <=> Cytochrome c3+0 [medium] + 0.01 agitata_TF_ficytC_agitata_e lower bound [fraction_reaction]

569. Ubiquinol-8-e0 Transfer (agitata_TF_q8h2_agitata_e)
   Ubiquinol-80 [agitata_e] + 0.01 agitata_TF_q8h2_agitata_e upper bound [fraction_reaction] <=> Ubiquinol-80 [medium] + 0.01 agitata_TF_q8h2_agitata_e lower bound [fraction_reaction]

570. Ubiquinone-8-e0 Transfer (agitata_TF_q8_agitata_e)
   Ubiquinone-80 [agitata_e] + 0.01 agitata_TF_q8_agitata_e upper bound [fraction_reaction] <=> Ubiquinone-80 [medium] + 0.01 agitata_TF_q8_agitata_e lower bound [fraction_reaction]

571. mql7-e0 Transfer (agitata_TF_cpd11451_agitata_e0_agitata_e)
   mql70 [agitata_e] + 0.01 agitata_TF_cpd11451_agitata_e0_agitata_e upper bound [fraction_reaction] <=> mql70 [medium] + 0.01 agitata_TF_cpd11451_agitata_e0_agitata_e lower bound [fraction_reaction]

572. methylmenaquinone 7-e0 Transfer (agitata_TF_cpd17027_agitata_e0_agitata_e)
   methylmenaquinone 70 [agitata_e] + 0.01 agitata_TF_cpd17027_agitata_e0_agitata_e upper bound [fraction_reaction] <=> methylmenaquinone 7 [medium] + 0.01 agitata_TF_cpd17027_agitata_e0_agitata_e lower bound [fraction_reaction]

573. Arsenate-e0 Transfer (agitata_TF_aso4_agitata_e)
   Arsenate0 [agitata_e] + 0.01 agitata_TF_aso4_agitata_e upper bound [fraction_reaction] <=> Arsenate0 [medium] + 0.01 agitata_TF_aso4_agitata_e lower bound [fraction_reaction]

574. GABA-e0 Transfer (agitata_TF_4abut_agitata_e)
   GABA0 [agitata_e] + 0.01 agitata_TF_4abut_agitata_e upper bound [fraction_reaction] <=> GABA0 [medium] + 0.01 agitata_TF_4abut_agitata_e lower bound [fraction_reaction]

575. D-Mannose-e0 Transfer (agitata_TF_man_agitata_e)
   D-Mannose0 [agitata_e] + 0.01 agitata_TF_man_agitata_e upper bound [fraction_reaction] <=> D-Mannose0 [medium] + 0.01 agitata_TF_man_agitata_e lower bound [fraction_reaction]

576. D-Mannitol-e0 Transfer (agitata_TF_mnl_agitata_e)
   D-Mannitol0 [agitata_e] + 0.01 agitata_TF_mnl_agitata_e upper bound [fraction_reaction] <=> D-Mannitol0 [medium] + 0.01 agitata_TF_mnl_agitata_e lower bound [fraction_reaction]

577. Stachyose-e0 Transfer (agitata_TF_stchs_agitata_e)
   Stachyose0 [agitata_e] + 0.01 agitata_TF_stchs_agitata_e upper bound [fraction_reaction] <=> Stachyose0 [medium] + 0.01 agitata_TF_stchs_agitata_e lower bound [fraction_reaction]

578. Maltotridecaose-e0 Transfer (agitata_TF_cpd90008_agitata_e0_agitata_e)
   Maltotridecaose0 [agitata_e] + 0.01 agitata_TF_cpd90008_agitata_e0_agitata_e upper bound [fraction_reaction] <=> Maltotridecaose0 [medium] + 0.01 agitata_TF_cpd90008_agitata_e0_agitata_e lower bound [fraction_reaction]

579. Maltooctaose-e0 Transfer (agitata_TF_cpd90005_agitata_e0_agitata_e)
   Maltooctaose0 [agitata_e] + 0.01 agitata_TF_cpd90005_agitata_e0_agitata_e upper bound [fraction_reaction] <=> Maltooctaose0 [medium] + 0.01 agitata_TF_cpd90005_agitata_e0_agitata_e lower bound [fraction_reaction]

580. Maltohexaose-e0 Transfer (agitata_TF_cpd90007_agitata_e0_agitata_e)
   Maltohexaose0 [agitata_e] + 0.01 agitata_TF_cpd90007_agitata_e0_agitata_e upper bound [fraction_reaction] <=> Maltohexaose0 [medium] + 0.01 agitata_TF_cpd90007_agitata_e0_agitata_e lower bound [fraction_reaction]

581. Maltoundecaose-e0 Transfer (agitata_TF_cpd90006_agitata_e0_agitata_e)
   Maltoundecaose0 [agitata_e] + 0.01 agitata_TF_cpd90006_agitata_e0_agitata_e upper bound [fraction_reaction] <=> Maltoundecaose0 [medium] + 0.01 agitata_TF_cpd90006_agitata_e0_agitata_e lower bound [fraction_reaction]

582. CO2-e0 Transfer (agitata_TF_co2_agitata_e)
   CO20 [agitata_e] + 0.01 agitata_TF_co2_agitata_e upper bound [fraction_reaction] <=> CO20 [medium] + 0.01 agitata_TF_co2_agitata_e lower bound [fraction_reaction]

583. EX CO2 e (album_TF_co2_album_e)
   0.01 album_TF_co2_album_e upper bound [fraction_reaction] + CO2 [album_e] <=> 0.01 album_TF_co2_album_e lower bound [fraction_reaction] + CO20 [medium]

584. 5-Methylthio-D-ribose-e0 Transfer (agitata_TF_5mtr_agitata_e)
   5-Methylthio-D-ribose0 [agitata_e] + 0.01 agitata_TF_5mtr_agitata_e upper bound [fraction_reaction] <=> 5-Methylthio-D-ribose0 [medium] + 0.01 agitata_TF_5mtr_agitata_e lower bound [fraction_reaction]

585. Urea-e0 Transfer (agitata_TF_urea_agitata_e)
   Urea0 [agitata_e] + 0.01 agitata_TF_urea_agitata_e upper bound [fraction_reaction] <=> Urea0 [medium] + 0.01 agitata_TF_urea_agitata_e lower bound [fraction_reaction]

586. (R)-1,2-Propanediol-e0 Transfer (agitata_TF_12ppd__R_agitata_e)
   (R)-1,2-Propanediol0 [agitata_e] + 0.01 agitata_TF_12ppd__R_agitata_e upper bound [fraction_reaction] <=> (R)-1,2-Propanediol0 [medium] + 0.01 agitata_TF_12ppd__R_agitata_e lower bound [fraction_reaction]

587. DMSO-e0 Transfer (agitata_TF_dmso_agitata_e)
   DMSO0 [agitata_e] + 0.01 agitata_TF_dmso_agitata_e upper bound [fraction_reaction] <=> DMSO0 [medium] + 0.01 agitata_TF_dmso_agitata_e lower bound [fraction_reaction]

588. Ethanol-e0 Transfer (agitata_TF_agitata_etoh_agitata_e)
   Ethanol0 [agitata_e] + 0.01 agitata_TF_agitata_etoh_agitata_e upper bound [fraction_reaction] <=> Ethanol0 [medium] + 0.01 agitata_TF_agitata_etoh_agitata_e lower bound [fraction_reaction]

589. H2S-e0 Transfer (agitata_TF_h2s_agitata_e)
   H2S0 [agitata_e] + 0.01 agitata_TF_h2s_agitata_e upper bound [fraction_reaction] <=> H2S0 [medium] + 0.01 agitata_TF_h2s_agitata_e lower bound [fraction_reaction]

590. indol-e0 Transfer (agitata_TF_indole_agitata_e)
   indol0 [agitata_e] + 0.01 agitata_TF_indole_agitata_e upper bound [fraction_reaction] <=> indol0 [medium] + 0.01 agitata_TF_indole_agitata_e lower bound [fraction_reaction]

591. MTTL-e0 Transfer (agitata_TF_ch4s_agitata_e)
   MTTL0 [agitata_e] + 0.01 agitata_TF_ch4s_agitata_e upper bound [fraction_reaction] <=> MTTL0 [medium] + 0.01 agitata_TF_ch4s_agitata_e lower bound [fraction_reaction]

592. Methane-e0 Transfer (agitata_TF_ch4_agitata_e)
   Methane0 [agitata_e] + 0.01 agitata_TF_ch4_agitata_e upper bound [fraction_reaction] <=> Methane0 [medium] + 0.01 agitata_TF_ch4_agitata_e lower bound [fraction_reaction]

593. EX Methane e (album_TF_ch4_album_e)
   0.01 album_TF_ch4_album_e upper bound [fraction_reaction] + Methane [album_e] <=> 0.01 album_TF_ch4_album_e lower bound [fraction_reaction] + Methane0 [medium]

594. CO-e0 Transfer (agitata_TF_co_agitata_e)
   CO0 [agitata_e] + 0.01 agitata_TF_co_agitata_e upper bound [fraction_reaction] <=> CO0 [medium] + 0.01 agitata_TF_co_agitata_e lower bound [fraction_reaction]

595. Methanol-e0 Transfer (agitata_TF_meoh_agitata_e)
   Methanol0 [agitata_e] + 0.01 agitata_TF_meoh_agitata_e upper bound [fraction_reaction] <=> Methanol0 [medium] + 0.01 agitata_TF_meoh_agitata_e lower bound [fraction_reaction]

596. EX Methanol e (album_TF_meoh_album_e)
   0.01 album_TF_meoh_album_e upper bound [fraction_reaction] + Methanol [album_e] <=> 0.01 album_TF_meoh_album_e lower bound [fraction_reaction] + Methanol0 [medium]

597. N2-e0 Transfer (agitata_TF_n2_agitata_e)
   N20 [agitata_e] + 0.01 agitata_TF_n2_agitata_e upper bound [fraction_reaction] <=> N20 [medium] + 0.01 agitata_TF_n2_agitata_e lower bound [fraction_reaction]

598. hn-e0 Transfer (agitata_TF_cpd11632_agitata_e0_agitata_e)
   hn0 [agitata_e] + 0.01 agitata_TF_cpd11632_agitata_e0_agitata_e upper bound [fraction_reaction] <=> hn [medium] + 0.01 agitata_TF_cpd11632_agitata_e0_agitata_e lower bound [fraction_reaction]

599. Sink needed for p-cresol (agitata_DM_agitata_cpd01042_agitata_c0_agitata_c)
   p-Cresol0 [agitata_c] + 0.01 agitata_DM_agitata_cpd01042_agitata_c0_agitata_c upper bound [fraction_reaction] =>

600. Butyrate-e0 Transfer (agitata_TF_but_agitata_e)
   Butyrate0 [agitata_e] + 0.01 agitata_TF_but_agitata_e upper bound [fraction_reaction] <=> Butyrate0 [medium] + 0.01 agitata_TF_but_agitata_e lower bound [fraction_reaction]

601. EX cpd11416 (agitata_bio_cpd11416_c0)
   Biomass [agitata_bio] + 0.01 agitata_bio_cpd11416_c0 upper bound [fraction_reaction] => Biomass [agitata_medium]

602. agitata_to_community_biomass
   Fraction Biomass Metabolite of agitata [fraction_reaction] + 0.01 agitata_to_community_biomass upper bound [fraction_reaction] + Biomass [agitata_medium] => Biomass [medium]

603. Citrate-e0 Transfer (agitata_TF_cit_agitata_e)
   Citrate0 [agitata_e] + 0.01 agitata_TF_cit_agitata_e upper bound [fraction_reaction] <=> Citrate0 [medium] + 0.01 agitata_TF_cit_agitata_e lower bound [fraction_reaction]

604. 4-Hydroxybenzoate-e0 Transfer (agitata_TF_4hbz_agitata_e)
   4-Hydroxybenzoate0 [agitata_e] + 0.01 agitata_TF_4hbz_agitata_e upper bound [fraction_reaction] <=> 4-Hydroxybenzoate0 [medium] + 0.01 agitata_TF_4hbz_agitata_e lower bound [fraction_reaction]

605. L-Asparagine-e0 Transfer (agitata_TF_asn__L_agitata_e)
   L-Asparagine0 [agitata_e] + 0.01 agitata_TF_asn__L_agitata_e upper bound [fraction_reaction] <=> L-Asparagine0 [medium] + 0.01 agitata_TF_asn__L_agitata_e lower bound [fraction_reaction]

606. Glycine-e0 Transfer (agitata_TF_gly_agitata_e)
   Glycine0 [agitata_e] + 0.01 agitata_TF_gly_agitata_e upper bound [fraction_reaction] <=> Glycine0 [medium] + 0.01 agitata_TF_gly_agitata_e lower bound [fraction_reaction]

607. L-Proline-e0 Transfer (agitata_TF_pro__L_agitata_e)
   L-Proline0 [agitata_e] + 0.01 agitata_TF_pro__L_agitata_e upper bound [fraction_reaction] <=> L-Proline0 [medium] + 0.01 agitata_TF_pro__L_agitata_e lower bound [fraction_reaction]

608. S-Adenosyl-L-methionine-e0 Transfer (agitata_TF_amet_agitata_e)
   S-Adenosyl-L-methionine0 [agitata_e] + 0.01 agitata_TF_amet_agitata_e upper bound [fraction_reaction] <=> S-Adenosyl-L-methionine0 [medium] + 0.01 agitata_TF_amet_agitata_e lower bound [fraction_reaction]

609. Oxalate-e0 Transfer (agitata_TF_oxa_agitata_e)
   Oxalate0 [agitata_e] + 0.01 agitata_TF_oxa_agitata_e upper bound [fraction_reaction] <=> Oxalate0 [medium] + 0.01 agitata_TF_oxa_agitata_e lower bound [fraction_reaction]

610. Transfer for Perchlorate (agitata_TF_clo4_agitata_e)
   Perchlorate0 [agitata_e] + 0.01 agitata_TF_clo4_agitata_e upper bound [fraction_reaction] <=> Perchlorate0 [medium] + 0.01 agitata_TF_clo4_agitata_e lower bound [fraction_reaction]

611. Perchlorate transport (e → c) (agitata_ClO4tex)
   Perchlorate0 [agitata_e] + 0.01 agitata_ClO4tex upper bound [fraction_reaction] => Perchlorate-c0 [agitata_p]

612. Perchlorate reductase (agitata_PCR_AB)
   Perchlorate-c0 [agitata_p] + Ubiquinol-80 [agitata_c] + 0.01 agitata_PCR_AB upper bound [fraction_reaction] => Chlorate [agitata_p] + H2O0 [agitata_c] + Ubiquinone-80 [agitata_c]

613. Perchlorate reductase (ClO3) (agitata_PCR_AB2)
   Chlorate [agitata_p] + Ubiquinol-80 [agitata_c] + 0.01 agitata_PCR_AB2 upper bound [fraction_reaction] => Chlorite-c0 [agitata_p] + H2O0 [agitata_c] + Ubiquinone-80 [agitata_c]

614. Chlorite dismutase (agitata_CLD_agitata_p)
   Chlorite-c0 [agitata_p] + 0.01 agitata_CLD_agitata_p upper bound [fraction_reaction] => Cl--c0 [agitata_p] + O2 [agitata_p]

615. ClO2 transport via diffusion (extracellular to periplasm) (agitata_CLO2tex)
   Chlorite-c0 [agitata_p] + 0.01 agitata_CLO2tex upper bound [fraction_reaction] <=> Chlorite [agitata_e] + 0.01 agitata_CLO2tex lower bound [fraction_reaction]

616. Chlorite exchange (agitata_TF_clo2_agitata_e)
   Chlorite [agitata_e] + 0.01 agitata_TF_clo2_agitata_e upper bound [fraction_reaction] <=> Chlorite [medium] + 0.01 agitata_TF_clo2_agitata_e lower bound [fraction_reaction]

617. ClO3 transport (agitata_ClO3tex)
   Chlorate [agitata_p] + 0.01 agitata_ClO3tex upper bound [fraction_reaction] <=> Chlorate [agitata_e] + 0.01 agitata_ClO3tex lower bound [fraction_reaction]

618. Chlorate exchange (agitata_TF_clo3_agitata_e)
   Chlorate [agitata_e] + 0.01 agitata_TF_clo3_agitata_e upper bound [fraction_reaction] <=> Chlorate [medium] + 0.01 agitata_TF_clo3_agitata_e lower bound [fraction_reaction]

619. Phosphate  transport via diffusion (extracellular to periplasm) (agitata_PItex)
   Phosphate0 [agitata_e] + 0.01 agitata_PItex upper bound [fraction_reaction] <=> Phosphate [agitata_p] + 0.01 agitata_PItex lower bound [fraction_reaction]

620. O2 transport via diffusion (periplasm) (agitata_O2tpp)
   O2 [agitata_p] + 0.01 agitata_O2tpp upper bound [fraction_reaction] <=> O20 [agitata_c] + 0.01 agitata_O2tpp lower bound [fraction_reaction]

621. 2-Nitropropane:oxygen 2-oxidoreductase (agitata_rxn00019_agitata_c0_agitata_c), EC 1.13.12.16, 1.13.11.32
   2 2-Nitropropane0 [agitata_c] + O20 [agitata_c] + 0.01 agitata_rxn00019_agitata_c0_agitata_c upper bound [fraction_reaction] => 2 Acetone0 [agitata_c] + 2 H+0 [agitata_c] + 2 Nitrite0 [agitata_c]
   Genes: agitata_NZ_KI912532_1_2280257_2281165

622. Acetone diffusion (agitata_rxn90022_c0)
   Acetone0 [agitata_c] + 0.01 agitata_rxn90022_c0 upper bound [fraction_reaction] <=> Acetone0 [agitata_e] + 0.01 agitata_rxn90022_c0 lower bound [fraction_reaction]

623. Acetone-e0 Transfer (agitata_TF_acetone_agitata_e)
   Acetone0 [agitata_e] + 0.01 agitata_TF_acetone_agitata_e upper bound [fraction_reaction] <=> Acetone0 [medium] + 0.01 agitata_TF_acetone_agitata_e lower bound [fraction_reaction]

624. Oxygen transport via diffusion (extracellular to periplasm) (agitata_O2tex)
   O2 [agitata_p] + 0.01 agitata_O2tex upper bound [fraction_reaction] <=> O20 [agitata_e] + 0.01 agitata_O2tex lower bound [fraction_reaction]

625. O2-e0 Transfer (agitata_TF_o2_agitata_e)
   O20 [agitata_e] + 0.01 agitata_TF_o2_agitata_e upper bound [fraction_reaction] <=> O20 [medium] + 0.01 agitata_TF_o2_agitata_e lower bound [fraction_reaction]

626. EX O2 e (album_TF_o2_album_e)
   0.01 album_TF_o2_album_e upper bound [fraction_reaction] + O2 [album_e] <=> 0.01 album_TF_o2_album_e lower bound [fraction_reaction] + O20 [medium]

627. L-Lactate exchange (agitata_TF_lac__L_agitata_e)
   L-Lactate [agitata_e] + 0.01 agitata_TF_lac__L_agitata_e upper bound [fraction_reaction] <=> L-Lactate [medium] + 0.01 agitata_TF_lac__L_agitata_e lower bound [fraction_reaction]

628. EX L Lactate e (album_TF_lac__L_album_e)
   0.01 album_TF_lac__L_album_e upper bound [fraction_reaction] + L-Lactate [album_e] <=> 0.01 album_TF_lac__L_album_e lower bound [fraction_reaction] + L-Lactate [medium]

629. L-Tyrosine0 exchange (agitata_TF_tyr__L_agitata_e)
   L-Tyrosine0 [agitata_e] + 0.01 agitata_TF_tyr__L_agitata_e upper bound [fraction_reaction] <=> L-Tyrosine0 [medium] + 0.01 agitata_TF_tyr__L_agitata_e lower bound [fraction_reaction]

630. Folate0 exchange (agitata_TF_fol_agitata_e)
   Folate0 [agitata_e] + 0.01 agitata_TF_fol_agitata_e upper bound [fraction_reaction] <=> Folate0 [medium] + 0.01 agitata_TF_fol_agitata_e lower bound [fraction_reaction]

631. FACOAL160(ISO) (album_rxn05250_album_c)
   fa6 [album_c] + 0.01 album_rxn05250_album_c upper bound [fraction_reaction] + ATP [album_c] + CoA [album_c] => AMP [album_c] + fa6coa [album_c] + PPi-e [album_c]
   Genes: album_Malb_2920 or album_Malb_2320 or album_Malb_2647 or album_Malb_304 or album_Malb_2135 or album_Malb_881 or album_Malb_3149 or album_Malb_1394 or album_Malb_2447

632. isohexadecanoyl-1-acylglycerol-3-phosphate O-acyltransferase (album_rxn10219_album_c)
   1-isohexadecanoyl-sn-glycerol-3-phosphate [album_c] + 0.01 album_rxn10219_album_c upper bound [fraction_reaction] + fa6coa [album_c] => H-e [album_c] + CoA [album_c] + 1-2-diisohexadecanoyl-sn-glycerol-3-phosphate [album_c]
   Genes: album_Malb_757 or album_Malb_688

633. isohexadecanoyl-phosphatidate cytidylyltransferase (album_rxn10225_album_c)
   1-2-diisohexadecanoyl-sn-glycerol-3-phosphate [album_c] + 0.01 album_rxn10225_album_c upper bound [fraction_reaction] + CTP [album_c] <=> 0.01 album_rxn10225_album_c lower bound [fraction_reaction] + PPi-e [album_c] + H-e [album_c] + CDP-1-2-diisohexadecanoylglycerol [album_c]
   Genes: album_Malb_2523

634. isohexadecanoyl-CDPdiacylglycerol-serine O-phosphatidyltransferase (album_rxn10231_album_c)
   CDP-1-2-diisohexadecanoylglycerol [album_c] + 0.01 album_rxn10231_album_c upper bound [fraction_reaction] + L-Serine [album_c] => Diisohexadecanoylphosphatidylserine [album_c] + 2 H-e [album_c] + CMP [album_c]
   Genes: album_Malb_2434

635. isohexadecanoyl-phosphatidylserine decarboxylase (album_rxn10237_album_c)
   0.01 album_rxn10237_album_c upper bound [fraction_reaction] + 2 H-e [album_c] + Diisohexadecanoylphosphatidylserine [album_c] <=> Diisohexadecanoylphosphatidylethanolamine [album_c] + 0.01 album_rxn10237_album_c lower bound [fraction_reaction] + CO2-e [album_c]
   Genes: album_Malb_665

636. ITP:oxaloacetate carboxy-lyase (transphosphorylating) (album_rxn00519_album_c)
   Oxaloacetate [album_c] + ITP [album_c] + 0.01 album_rxn00519_album_c upper bound [fraction_reaction] <=> Phosphoenolpyruvate [album_c] + IDP [album_c] + 0.01 album_rxn00519_album_c lower bound [fraction_reaction] + CO2-e [album_c]
   Genes: album_Malb_1095

637. Uroporphyrinogen I carboxy-lyase (album_rxn03384_album_c)
   UroporphyrinogenI [album_c] + 0.01 album_rxn03384_album_c upper bound [fraction_reaction] + 4 H-e [album_c] <=> CoproporphyrinogenI [album_c] + 0.01 album_rxn03384_album_c lower bound [fraction_reaction] + 4 CO2-e [album_c]
   Genes: album_Malb_1354

638. Phosphatidylserine decarboxylase (n-C14:0) (album_rxn09198_album_c)
   0.01 album_rxn09198_album_c upper bound [fraction_reaction] + 2 H-e [album_c] + phosphatidylserine-ditetradecanoyl [album_c] <=> phosphatidylethanolamine-ditetradecanoyl [album_c] + 0.01 album_rxn09198_album_c lower bound [fraction_reaction] + CO2-e [album_c]
   Genes: album_Malb_665

639. carbamate hydro-lyase (album_rxn05064_album_c)
   0.01 album_rxn05064_album_c upper bound [fraction_reaction] + 2 H-e [album_c] + Carbamate [album_c] <=> 0.01 album_rxn05064_album_c lower bound [fraction_reaction] + CO2-e [album_c] + NH3-e [album_c]
   Genes: album_Malb_854 or album_Malb_1595

640. Phosphatidylserine decarboxylase (n-C18:0) (album_rxn09202_album_c)
   phosphatidylserine-dioctadecanoyl [album_c] + 0.01 album_rxn09202_album_c upper bound [fraction_reaction] + 2 H-e [album_c] <=> phosphatidylethanolamine-dioctadecanoyl [album_c] + 0.01 album_rxn09202_album_c lower bound [fraction_reaction] + CO2-e [album_c]
   Genes: album_Malb_665

641. Biuret amidohydrolase (album_rxn03848_album_c)
   Biuret [album_c] + 0.01 album_rxn03848_album_c upper bound [fraction_reaction] + H-e [album_c] + H2O-e [album_c] <=> Urea [album_c] + 0.01 album_rxn03848_album_c lower bound [fraction_reaction] + CO2-e [album_c] + NH3-e [album_c]
   Genes: album_Malb_3479 or album_Malb_291

642. coproporphyrinogen-III:S-adenosyl-L-methionine (album_rxn04704_album_c)
   CoproporphyrinogenIII [album_c] + 0.01 album_rxn04704_album_c upper bound [fraction_reaction] + 2 Adenosyl-L-methionine [album_c] <=> ProtoporphyrinogenIX [album_c] + 0.01 album_rxn04704_album_c lower bound [fraction_reaction] + 2 L-Methionine [album_c] + 2 5-Deoxyadenosine [album_c] + 2 CO2-e [album_c]
   Genes: album_Malb_254

643. Phosphatidylserine decarboxylase (n-C12:0) (album_rxn09197_album_c)
   phosphatidylserine-didodecanoyl [album_c] + 0.01 album_rxn09197_album_c upper bound [fraction_reaction] + 2 H-e [album_c] <=> phosphatidylethanolamine-didodecanoyl [album_c] + 0.01 album_rxn09197_album_c lower bound [fraction_reaction] + CO2-e [album_c]
   Genes: album_Malb_665

644. Carbonic acid hydro-lyase (album_rxn00102_album_c)
   0.01 album_rxn00102_album_c upper bound [fraction_reaction] + H-e [album_c] + H2CO3 [album_c] <=> 0.01 album_rxn00102_album_c lower bound [fraction_reaction] + H2O-e [album_c] + CO2-e [album_c]
   Genes: album_Malb_3560 or album_Malb_604 or album_Malb_1848

645. anteisopentadecanoyl-phosphatidylserine decarboxylase (album_rxn10236_album_c)
   0.01 album_rxn10236_album_c upper bound [fraction_reaction] + 2 H-e [album_c] + Dianteisopentadecanoylphosphatidylserine [album_c] <=> Dianteisopentadecanoylphosphatidylethanolamine [album_c] + 0.01 album_rxn10236_album_c lower bound [fraction_reaction] + CO2-e [album_c]
   Genes: album_Malb_665

646. Phosphatidylserine decarboxylase (n-C16:1) (album_rxn09201_album_c)
   0.01 album_rxn09201_album_c upper bound [fraction_reaction] + 2 H-e [album_c] + phosphatidylserine-dihexadec-9-enoyl [album_c] <=> phosphatidylethanolamine-dihexadec-9enoyl [album_c] + 0.01 album_rxn09201_album_c lower bound [fraction_reaction] + CO2-e [album_c]
   Genes: album_Malb_665

647. isopentadecanoyl-phosphatidylserine decarboxylase (album_rxn10235_album_c)
   Diisopentadecanoylphosphatidylserine [album_c] + 0.01 album_rxn10235_album_c upper bound [fraction_reaction] + 2 H-e [album_c] <=> Diisopentadecanoylphosphatidylethanolamine [album_c] + 0.01 album_rxn10235_album_c lower bound [fraction_reaction] + CO2-e [album_c]
   Genes: album_Malb_665

648. rxn00735 (album_rxn00735_album_c)
   2-Oxobutyrate [album_c] + 0.01 album_rxn00735_album_c upper bound [fraction_reaction] + NADH [album_c] + CO2-e [album_c] <=> D-erythro-3-Methylmalate [album_c] + 0.01 album_rxn00735_album_c lower bound [fraction_reaction] + NAD [album_c]
   Genes: album_Malb_4

649. rxn11040 (album_rxn11040_album_c)
   0.01 album_rxn11040_album_c upper bound [fraction_reaction] + NAD [album_c] + 6-Phospho-D-gluconate [album_c] <=> 0.01 album_rxn11040_album_c lower bound [fraction_reaction] + NADH [album_c] + CO2-e [album_c] + D-Ribulose5-phosphate [album_c]
   Genes: album_Malb_2773 or album_Malb_371

650. Phosphatidylserine decarboxylase (n-C16:0) (album_rxn09200_album_c)
   phosphatidylserine-dihexadecanoyl [album_c] + 0.01 album_rxn09200_album_c upper bound [fraction_reaction] + 2 H-e [album_c] <=> phosphatidylethanolamine-dihexadecanoyl [album_c] + 0.01 album_rxn09200_album_c lower bound [fraction_reaction] + CO2-e [album_c]
   Genes: album_Malb_665

651. Coproporphyrinogen:oxygen oxidoreductase(decarboxylating) (album_rxn02303_album_c)
   0.01 album_rxn02303_album_c upper bound [fraction_reaction] + 2 H-e [album_c] + O2-e [album_c] + CoproporphyrinogenIII [album_c] <=> 0.01 album_rxn02303_album_c lower bound [fraction_reaction] + 2 H2O-e [album_c] + 2 CO2-e [album_c] + ProtoporphyrinogenIX [album_c]
   Genes: album_Malb_2667

652. isotetradecanoyl-phosphatidylserine decarboxylase (album_rxn10234_album_c)
   0.01 album_rxn10234_album_c upper bound [fraction_reaction] + 2 H-e [album_c] + Diisotetradecanoylphosphatidylserine [album_c] <=> Diisotetradecanoylphosphatidylethanolamine [album_c] + 0.01 album_rxn10234_album_c lower bound [fraction_reaction] + CO2-e [album_c]
   Genes: album_Malb_665

653. anteisoheptadecanoyl-phosphatidylserine decarboxylase (album_rxn10233_album_c)
   0.01 album_rxn10233_album_c upper bound [fraction_reaction] + 2 H-e [album_c] + Dianteisoheptadecanoylphosphatidylserine [album_c] <=> Dianteisoheptadecanoylphosphatidylethanolamine [album_c] + 0.01 album_rxn10233_album_c lower bound [fraction_reaction] + CO2-e [album_c]
   Genes: album_Malb_665

654. 7,8-Diaminononanoate:carbon-dioxide cyclo-ligase (album_rxn02277_album_c)
   0.01 album_rxn02277_album_c upper bound [fraction_reaction] + ATP [album_c] + CO2-e [album_c] + 7-8-Diaminononanoate [album_c] => 3 H-e [album_c] + ADP [album_c] + Phosphate-e [album_c] + Dethiobiotin [album_c]
   Genes: album_Malb_871

655. Biotin synthase (album_rxn08180_album_c)
   Adenosyl-L-methionine [album_c] + c [album_c] + Dethiobiotin [album_c] + 0.01 album_rxn08180_album_c upper bound [fraction_reaction] => L-Methionine [album_c] + BIOT [album_c] + 5-Deoxyadenosine [album_c] + H-e [album_c]
   Genes: album_Malb_712

656. ATP:CMP phosphotransferase (album_rxn00364_album_c)
   CMP [album_c] + 0.01 album_rxn00364_album_c upper bound [fraction_reaction] + H-e [album_c] + ATP [album_c] => CDP [album_c] + ADP [album_c]
   Genes: album_Malb_4158 or album_Malb_2086

657. 2'-Deoxycytidine diphosphate:oxidized-thioredoxin 2'-oxidoreductase (album_rxn06076_album_c)
   0.01 album_rxn06076_album_c upper bound [fraction_reaction] + CDP [album_c] + trdrd [album_c] => H2O-e [album_c] + dCDP [album_c] + trdox [album_c]
   Genes: album_Malb_163 or album_Malb_785

658. ATP:nucleoside-diphosphate phosphatransferase (album_rxn01673_album_c)
   dCDP [album_c] + 0.01 album_rxn01673_album_c upper bound [fraction_reaction] + ATP [album_c] => dCTP [album_c] + ADP [album_c]
   Genes: album_Malb_380

659. dCTP aminohydrolase (album_rxn01672_album_c)
   0.01 album_rxn01672_album_c upper bound [fraction_reaction] + H-e [album_c] + H2O-e [album_c] + dCTP [album_c] => NH3-e [album_c] + dUTP [album_c]
   Genes: album_Malb_1223

660. dUTP nucleotidohydrolase (album_rxn01519_album_c)
   0.01 album_rxn01519_album_c upper bound [fraction_reaction] + H2O-e [album_c] + dUTP [album_c] => PPi-e [album_c] + 2 H-e [album_c] + dUMP [album_c]
   Genes: album_Malb_74 or album_Malb_2290

661. 5'-nucleotidase (dUMP) (album_rxn01521_album_c)
   dUMP [album_c] + 0.01 album_rxn01521_album_c upper bound [fraction_reaction] + H2O-e [album_c] => Deoxyuridine [album_c] + Phosphate-e [album_c]
   Genes: album_Malb_1176 or album_Malb_1639

662. Pyruvate:oxygen 2-oxidoreductase (phosphorylating) (album_rxn00152_album_c)
   0.01 album_rxn00152_album_c upper bound [fraction_reaction] + H-e [album_c] + Phosphate-e [album_c] + O2-e [album_c] + Pyruvate [album_c] => Acetylphosphate [album_c] + H2O2 [album_c] + CO2-e [album_c]
   Genes: album_Malb_4031

663. ATP:acetate phosphotransferase (album_rxn00225_album_c)
   0.01 album_rxn00225_album_c upper bound [fraction_reaction] + ATP [album_c] + Acetate-e [album_c] <=> 0.01 album_rxn00225_album_c lower bound [fraction_reaction] + ADP [album_c] + Acetylphosphate [album_c]
   Genes: album_Malb_4156

664. Pyrophosphate:acetate phosphotransferase (album_rxn00230_album_c)
   0.01 album_rxn00230_album_c upper bound [fraction_reaction] + PPi-e [album_c] + Acetate-e [album_c] <=> 0.01 album_rxn00230_album_c lower bound [fraction_reaction] + Phosphate-e [album_c] + Acetylphosphate [album_c]
   Genes: album_Malb_2330

665. Acetyl phosphate phosphohydrolase (album_rxn00227_album_c)
   0.01 album_rxn00227_album_c upper bound [fraction_reaction] + H2O-e [album_c] + Acetylphosphate [album_c] => H-e [album_c] + Phosphate-e [album_c] + Acetate-e [album_c]
   Genes: album_Malb_2080

666. N-Acetyl-L-aspartate amidohydrolase (album_rxn00345_album_c)
   N-Acetyl-L-aspartate [album_c] + 0.01 album_rxn00345_album_c upper bound [fraction_reaction] + H2O-e [album_c] <=> 0.01 album_rxn00345_album_c lower bound [fraction_reaction] + L-Aspartate [album_c] + Acetate-e [album_c]
   Genes: album_Malb_1289

667. UDP-3-O-acetylglucosamine deacetylase (album_rxn03146_album_c)
   UDP-3-O-beta-hydroxymyristoyl-N-acetylglucosamine [album_c] + 0.01 album_rxn03146_album_c upper bound [fraction_reaction] + H2O-e [album_c] <=> 0.01 album_rxn03146_album_c lower bound [fraction_reaction] + Acetate-e [album_c] + UDP-3-O-beta-hydroxymyristoyl-D-glucosamine [album_c]
   Genes: album_Malb_657

668. Acetate:CoA ligase (AMP-forming) (album_rxn00175_album_c)
   0.01 album_rxn00175_album_c upper bound [fraction_reaction] + ATP [album_c] + CoA [album_c] + Acetate-e [album_c] => PPi-e [album_c] + H-e [album_c] + Acetyl-CoA [album_c] + AMP [album_c]
   Genes: album_Malb_537